Hyphomicrobium-nitrativorans (paromita98/RECONSTRUCTION-OF-GENOME-SCALE-METABOLIC-MODEL): stearate biosynthesis I (animals and fungi)
Organism: Hyphomicrobium nitrativorans
47 reactions and 1 gene.

- ATP + CoA + Butyrate → H+ + AMP + PPi + Butyryl-CoA in the cytosol. Butanoate:CoA ligase (AMP-forming) (EC 6.2.1.3), encoded by NC_022997_1_2398659_2400329. KEGG R01176; MetaNetX MNXR106852.
- ATP + CoA + fa1 → AMP + PPi + fa1coa in the cytosol. FACOAL140(ISO) (EC 6.2.1.3), encoded by NC_022997_1_2398659_2400329.
- ATP + CoA + fa4 → AMP + PPi + fa4coa in the cytosol. FACOAL150(anteiso) (EC 6.2.1.3), encoded by NC_022997_1_2398659_2400329.
- ATP + CoA + fa3 → AMP + PPi + fa3coa in the cytosol. FACOAL150(ISO) (EC 6.2.1.3), encoded by NC_022997_1_2398659_2400329.
- ATP + CoA + fa6 → AMP + PPi + fa6coa in the cytosol. FACOAL160(ISO) (EC 6.2.1.3), encoded by NC_022997_1_2398659_2400329.
- ATP + CoA + fa12 → AMP + PPi + fa12coa in the cytosol. FACOAL170(anteiso) (EC 6.2.1.3), encoded by NC_022997_1_2398659_2400329.
- ATP + CoA + fa11 → AMP + PPi + fa11coa in the cytosol. FACOAL170(ISO) (EC 6.2.1.3), encoded by NC_022997_1_2398659_2400329.
- ATP [cytosol] + CoA [cytosol] + H+ [extracellular space] + Decanoate [extracellular space] → 2 H+ [cytosol] + AMP [cytosol] + PPi [cytosol] + Decanoyl-CoA [cytosol]. fatty-acid-CoA ligase (decanoate transport via vectoral Co-A coupling) (EC 6.2.1.3), encoded by NC_022997_1_2398659_2400329.
- H2O + Decanoyl-CoA → H+ + CoA + Decanoate in the cytosol. decanoyl-CoA hydrolase (EC 3.1.2.2), no gene assigned. MetaNetX MNXR122908.
- ATP + CoA + Decanoate → H+ + AMP + PPi + Decanoyl-CoA in the cytosol. fatty-acid--CoA ligase (decanoate), peroxisomal (EC 6.2.1.3), encoded by NC_022997_1_2398659_2400329. MetaNetX MNXR118203.
- ATP [cytosol] + CoA [cytosol] + H+ [extracellular space] + ddca [extracellular space] → 2 H+ [cytosol] + AMP [cytosol] + PPi [cytosol] + Lauroyl-CoA [cytosol]. fatty-acid-CoA ligase (dodecanoate transport via vectoral Co-A coupling) (EC 6.2.1.3), encoded by NC_022997_1_2398659_2400329.
- H2O + Lauroyl-CoA → H+ + CoA + ddca in the cytosol. lauroyl-CoA hydrolase (EC 3.1.2.2), no gene assigned. MetaNetX MNXR122907.
- ATP + CoA + ddca → H+ + AMP + PPi + Lauroyl-CoA in the cytosol. acyl-coenzyme A ligase (EC 6.2.1.3), encoded by NC_022997_1_2398659_2400329. MetaNetX MNXR120051.
- ATP [cytosol] + CoA [cytosol] + H+ [extracellular space] + Myristic acid [extracellular space] → 2 H+ [cytosol] + AMP [cytosol] + PPi [cytosol] + Myristoyl-CoA [cytosol]. fatty-acid-CoA ligase (tetradecanoate transport via vectoral Co-A coupling) (EC 6.2.1.3), encoded by NC_022997_1_2398659_2400329.
- H2O + Myristoyl-CoA → H+ + CoA + Myristic acid in the cytosol. myristoyl-CoA hydrolase (EC 3.1.2.2), no gene assigned. MetaNetX MNXR122906.
- ATP + CoA + Myristic acid → H+ + AMP + PPi + Myristoyl-CoA in the cytosol. acyl-coenzyme A ligase (EC 6.2.1.3), encoded by NC_022997_1_2398659_2400329.
- ATP [cytosol] + CoA [cytosol] + H+ [extracellular space] + tetradecenoate [extracellular space] → H+ [cytosol] + AMP [cytosol] + PPi [cytosol] + Tetradecenoyl-CoA [cytosol]. fatty-acid-CoA ligase (tetradecenoate transport via vectoral Co-A coupling) (EC 6.2.1.3), encoded by NC_022997_1_2398659_2400329.
- ATP [cytosol] + CoA [cytosol] + H+ [extracellular space] + Palmitate [extracellular space] → 2 H+ [cytosol] + AMP [cytosol] + PPi [cytosol] + Palmitoyl-CoA [cytosol]. fatty-acid-CoA ligase (hexadecanoate transport via vectoral Co-A coupling) (EC 6.2.1.3), encoded by NC_022997_1_2398659_2400329.
- H2O + Palmitoyl-CoA → H+ + CoA + Palmitate in the cytosol. Palmitoyl-CoA hydrolase (EC 3.1.2.2), no gene assigned. KEGG R01274; MetaNetX MNXR99131.
- ATP + CoA + Palmitate → H+ + AMP + PPi + Palmitoyl-CoA in the cytosol. Palmitate:CoA ligase (AMP-forming) (EC 6.2.1.3), encoded by NC_022997_1_2398659_2400329. KEGG R01280; MetaNetX MNXR99153.
- ATP [cytosol] + CoA [cytosol] + H+ [extracellular space] + hexadecenoate [extracellular space] → H+ [cytosol] + AMP [cytosol] + PPi [cytosol] + Hexadecenoyl-CoA [cytosol]. fatty-acid-CoA ligase (hexadecenoate transport via vectoral Co-A coupling) (EC 6.2.1.3), encoded by NC_022997_1_2398659_2400329.
- ATP [cytosol] + CoA [cytosol] + H+ [extracellular space] + ocdca [extracellular space] → 2 H+ [cytosol] + AMP [cytosol] + PPi [cytosol] + strcoa [cytosol]. fatty-acid-CoA ligase (octadecanoate transport via vectoral Co-A coupling) (EC 6.2.1.3), encoded by NC_022997_1_2398659_2400329.
- H2O + strcoa → H+ + CoA + ocdca in the cytosol. Stearoyl-CoA hydrolase (EC 3.1.2.2), no gene assigned. KEGG R08174; MetaNetX MNXR99133.
- ATP + CoA + ocdca → H+ + AMP + PPi + strcoa in the cytosol. acyl-coenzyme A ligase (EC 6.2.1.3), encoded by NC_022997_1_2398659_2400329. MetaNetX MNXR99164.
- ATP [cytosol] + CoA [cytosol] + H+ [extracellular space] + octadecenoate [extracellular space] → H+ [cytosol] + AMP [cytosol] + PPi [cytosol] + Octadecenoyl-CoA [cytosol]. fatty-acid-CoA ligase (octadecenoate transport via vectoral Co-A coupling) (EC 6.2.1.3), encoded by NC_022997_1_2398659_2400329.
- ATP [cytosol] + CoA [cytosol] + H+ [extracellular space] + Hexanoate [extracellular space] → 2 H+ [cytosol] + AMP [cytosol] + PPi [cytosol] + Hexanoyl-CoA [cytosol]. fatty-acid-CoA ligase (hexanoate transport via vectoral Co-A coupling) (EC 6.2.1.3), encoded by NC_022997_1_2398659_2400329.
- ATP [cytosol] + CoA [cytosol] + H+ [extracellular space] + octanoate [extracellular space] → 2 H+ [cytosol] + AMP [cytosol] + PPi [cytosol] + Octanoyl-CoA [cytosol]. fatty-acid-CoA ligase (octanoate transport via vectoral Co-A coupling) (EC 6.2.1.3), encoded by NC_022997_1_2398659_2400329.
- ATP + CoA + octanoate → H+ + AMP + PPi + Octanoyl-CoA in the cytosol. octanoyl-CoA ligase (EC 6.2.1.3), encoded by NC_022997_1_2398659_2400329. MetaNetX MNXR99205.
- ATP + CoA + octadecynoate → AMP + PPi + Octadecynoyl-CoA in the cytosol. fatty-acid--CoA ligase (octadecynoate) (EC 6.2.1.3), encoded by NC_022997_1_2398659_2400329.
- ATP + CoA + Fatty acid (Iso-C16:1) ⇌ H+ + AMP + PPi + Iso-C16:1 CoA in the cytosol. fatty-acid--CoA ligase (Iso-C16:1) (EC 6.2.1.3), encoded by NC_022997_1_2398659_2400329.
- ATP + CoA + Fatty acid (Anteiso-C17:1) ⇌ H+ + AMP + PPi + Anteiso-C17:1 CoA in the cytosol. fatty-acid--CoA ligase (anteiso-C17:1) (EC 6.2.1.3), encoded by NC_022997_1_2398659_2400329.
- ATP + CoA + Fatty acid (Iso-C17:1) ⇌ H+ + AMP + PPi + Iso-C17:1 CoA in the cytosol. fatty-acid--CoA ligase (Iso-C17:1) (EC 6.2.1.3), encoded by NC_022997_1_2398659_2400329.
- ATP + CoA + fa1 → AMP + PPi + Iso-C14:0 CoA in the cytosol. fatty-acid--CoA ligase (Iso-C14:0) (EC 6.2.1.3), encoded by NC_022997_1_2398659_2400329.
- ATP + CoA + fa4 → AMP + PPi + Anteiso-C15:0 CoA in the cytosol. fatty-acid--CoA ligase (anteiso-C15:0) (EC 6.2.1.3), encoded by NC_022997_1_2398659_2400329.
- ATP + CoA + fa3 → AMP + PPi + Iso-C15:0 CoA in the cytosol. fatty-acid--CoA ligase (Iso-C15:0) (EC 6.2.1.3), encoded by NC_022997_1_2398659_2400329.
- ATP + CoA + fa6 → AMP + PPi + Iso-C16:0 CoA in the cytosol. fatty-acid--CoA ligase (Iso-C16:0) (EC 6.2.1.3), encoded by NC_022997_1_2398659_2400329.
- ATP + CoA + fa11 → AMP + PPi + Iso-C17:0 CoA in the cytosol. fatty-acid--CoA ligase (Iso-C17:0) (EC 6.2.1.3), encoded by NC_022997_1_2398659_2400329.
- H2O + Icosanoyl-CoA → 2 H+ + CoA + Arachidic acid in the cytosol. Icosanoyl-CoA hydrolase (EC 3.1.2.2), no gene assigned. KEGG R08175; MetaNetX MNXR111749.
- H2O + Oleoyl-CoA → H+ + CoA + Oleate in the cytosol. Oleoyl-CoA hydrolase (EC 3.1.2.2), no gene assigned. KEGG R08176; MetaNetX MNXR111750.
- ATP + CoA + Oleate → H+ + AMP + PPi + cis-octadec-9-enoyl-coa in the cytosol. acyl coa transferase (c18:1(c9)) (EC 6.2.1.3), encoded by NC_022997_1_2398659_2400329. MetaNetX MNXR122919.
- H2O + Linoleoyl-CoA → 2 H+ + CoA + Linoleate in the cytosol. Linoleoyl-CoA hydrolase (EC 3.1.2.2), no gene assigned. KEGG R08177; MetaNetX MNXR99136.
- H2O + alpha-Linolenoyl-CoA → 2 H+ + CoA + Linolenate in the cytosol. rxn11713 (EC 3.1.2.2), no gene assigned. KEGG R08178; MetaNetX MNXR99138.
- H2O + (5Z,8Z,11Z,14Z,17Z)-Icosapentaenoyl-CoA → 2 H+ + CoA + Eicosapentaenoic acid in the cytosol. rxn11714 (EC 3.1.2.2), no gene assigned. KEGG R08179; MetaNetX MNXR111751.
- H2O + (4Z,7Z,10Z,13Z,16Z,19Z)-Docosahexaenoyl-CoA → 2 H+ + CoA + Docosahexaenoic acid in the cytosol. rxn11715 (EC 3.1.2.2), no gene assigned. KEGG R08180; MetaNetX MNXR111752.
- H2O + gamma-Linolenoyl-CoA → 2 H+ + CoA + Gamolenic acid in the cytosol. rxn11716 (EC 3.1.2.2), no gene assigned. KEGG R08181; MetaNetX MNXR111753.
- H2O + 8,11,14-Icosatrienoyl-CoA → 2 H+ + CoA + 8,11,14-Icosatrienoate in the cytosol. rxn11717 (EC 3.1.2.2), no gene assigned. KEGG R08182; MetaNetX MNXR111754.
- H2O + Arachidonyl-CoA → 2 H+ + CoA + Arachidonate in the cytosol. rxn11718 (EC 3.1.2.2), no gene assigned. KEGG R08183; MetaNetX MNXR111755.